SRR9206510.asm1 (Gibbons-Lab/2021_microbiome_course_data): Riboflavin metabolism
Organism: an organism or community that the file does not name
3 reactions and 4 genes.
The model file names no subsystems; reactions are grouped by the subsystem or pathway that their identifiers have in BiGG, VMH, KEGG or MetaCyc, so a group may be only a fragment of its pathway.

- FMN C17H19N4O9P + H2O -> Phosphate + Riboflavin C17H20N4O6 in the cytosol. Acid phosphatase (FMN) (EC 3.1.3.102, 3.1.3.2), encoded by k141_129_10 or k141_71_66.
- GTP + 3 H2O -> 2 5 Diamino 6 hydroxy 4 5 phosphoribosylamino pyrimidine + Formate + 2 H+ + Diphosphate in the cytosol. GTP cyclohydrolase II, encoded by k141_180_30.
- 2 5 Diamino 6 hydroxy 4 5 phosphoribosylamino pyrimidine + H2O + H+ -> 5-Amino-6-(5'-phosphoribosylamino)uracil + Ammonium in the cytosol. Diaminohydroxyphosphoribosylaminopyrimidine deaminase, encoded by k141_164_109.

Genes: k141_129_10, k141_71_66, k141_164_109, k141_180_30